Pathway: Lipopolysaccharide biosynthesis - Burkholderia mallei SAVP1
KEGG pathway bmv00540
Organism: Burkholderia mallei SAVP1 (Prokaryotes > Bacteria > Betaproteobacteria > Burkholderia)
Derived from the reference map by orthology, which does not show that the pathway is active here.
Class: Metabolism > Glycan biosynthesis and metabolism

## KDO2-lipid A biosynthesis, Raetz pathway, LpxL-LpxM type (module M00060, partly present)
1) UDP-N-acetyl-alpha-D-glucosamine => UDP-3-O-(3-hydroxytetradecanoyl)-N-acetylglucosamine. (3R)-3-Hydroxytetradecanoyl-[acyl-carrier protein] + UDP-N-acetyl-alpha-D-glucosamine <=> Acyl-carrier protein + UDP-3-O-(3-hydroxytetradecanoyl)-N-acetylglucosamine (R04567, EC 2.3.1.129). Catalysed by UDP-N-acetylglucosamine acyltransferase: lpxA (BMASAVP1_A2043).
2) UDP-3-O-(3-hydroxytetradecanoyl)-N-acetylglucosamine => UDP-3-O-(3-hydroxytetradecanoyl)-D-glucosamine. UDP-3-O-(3-hydroxytetradecanoyl)-N-acetylglucosamine + H2O <=> UDP-3-O-(3-hydroxytetradecanoyl)-D-glucosamine + Acetate (R04587, EC 3.5.1.108). Catalysed by UDP-3-O-[3-hydroxymyristoyl] N-acetylglucosamine deacetylase: lpxC (BMASAVP1_A0464), wcbS (BMASAVP1_A0540).
3) UDP-3-O-(3-hydroxytetradecanoyl)-D-glucosamine => UDP-2,3-bis(3-hydroxytetradecanoyl)glucosamine. UDP-3-O-(3-hydroxytetradecanoyl)-D-glucosamine + (3R)-3-Hydroxytetradecanoyl-[acyl-carrier protein] <=> UDP-2,3-bis(3-hydroxytetradecanoyl)glucosamine + Acyl-carrier protein (R04550, EC 2.3.1.191). Catalysed by UDP-3-O-[3-hydroxymyristoyl] glucosamine N-acyltransferase: lpxD (BMASAVP1_A2045).
4) UDP-2,3-bis(3-hydroxytetradecanoyl)glucosamine => Lipid X. UDP-2,3-bis(3-hydroxytetradecanoyl)glucosamine + H2O <=> UMP + Lipid X (R04549, EC 3.6.1.54). Catalysed by UDP-2,3-diacylglucosamine hydrolase: lpxH (BMASAVP1_A2163).
5) UDP-2,3-bis(3-hydroxytetradecanoyl)glucosamine + Lipid X => Lipid A disaccharide. UDP-2,3-bis(3-hydroxytetradecanoyl)glucosamine + Lipid X <=> UDP + Lipid A disaccharide (R04606, EC 2.4.1.182). Catalysed by lipid-A-disaccharide synthase: lpxB (BMASAVP1_A2042).
6) Lipid A disaccharide => 2,3,2'3'-Tetrakis(3-hydroxytetradecanoyl)-D-glucosaminyl-1,6-beta-D-glucosamine 1,4'-bisphosphate. ATP + Lipid A disaccharide <=> ADP + 2,3,2'3'-Tetrakis(3-hydroxytetradecanoyl)-D-glucosaminyl-1,6-beta-D-glucosamine 1,4'-bisphosphate (R04657, EC 2.7.1.130). Catalysed by tetraacyldisaccharide 4'-kinase: lpxK (BMASAVP1_A0569).
7) 2,3,2'3'-Tetrakis(3-hydroxytetradecanoyl)-D-glucosaminyl-1,6-beta-D-glucosamine 1,4'-bisphosphate => 3-Deoxy-D-manno-octulosonyl-lipid IV(A). 2,3,2'3'-Tetrakis(3-hydroxytetradecanoyl)-D-glucosaminyl-1,6-beta-D-glucosamine 1,4'-bisphosphate + CMP-3-deoxy-D-manno-octulosonate <=> 3-Deoxy-D-manno-octulosonyl-lipid IV(A) + CMP (R04658, EC 2.4.99.12). Catalysed by 3-deoxy-D-manno-octulosonic-acid transferase: waaA (BMASAVP1_A0719).
8) 3-Deoxy-D-manno-octulosonyl-lipid IV(A) => KDO2-lipid IVA. 3-Deoxy-D-manno-octulosonyl-lipid IV(A) + CMP-3-deoxy-D-manno-octulosonate <=> KDO2-lipid IVA + CMP (R05074, EC 2.4.99.13). Catalysed by 3-deoxy-D-manno-octulosonic-acid transferase: waaA.
9) KDO2-lipid IVA => Lauroyl-KDO2-lipid IV(A). Dodecanoyl-[acyl-carrier protein] + KDO2-lipid IVA <=> Lauroyl-KDO2-lipid IV(A) + Acyl-carrier protein (R05146, EC 2.3.1.241). Catalysed by Kdo2-lipid IVA lauroyltransferase/acyltransferase: BMASAVP1_A2923.
10) Lauroyl-KDO2-lipid IV(A) => KDO2-lipid A. Reaction R05075. No gene is listed for this step.

## Further reactions
* Lipid IVB => Deacyl-lipid IVB. Lipid IVB + H2O <=> Deacyl-lipid IVB + (R)-3-Hydroxymyristic acid (R12198, EC 3.1.1.-). Catalysed by lipid A 3-O-deacylase: BMASAVP1_A0106.
* 2,3,2'3'-Tetrakis(3-hydroxytetradecanoyl)-D-glucosaminyl-1,6-beta-D-glucosamine 1,4'-bisphosphate => Deacyl-lipid IVA. 2,3,2'3'-Tetrakis(3-hydroxytetradecanoyl)-D-glucosaminyl-1,6-beta-D-glucosamine 1,4'-bisphosphate + H2O <=> Deacyl-lipid IVA + (R)-3-Hydroxymyristic acid (R12199, EC 3.1.1.-). Catalysed by lipid A 3-O-deacylase: BMASAVP1_A0106.
* D-Arabinose 5-phosphate => 3-Deoxy-D-manno-octulosonate 8-phosphate. 3-Deoxy-D-manno-octulosonate 8-phosphate + Orthophosphate <=> Phosphoenolpyruvate + D-Arabinose 5-phosphate + H2O (R03254, EC 2.5.1.55). Catalysed by 2-dehydro-3-deoxyphosphooctonate aldolase (KDO 8-P synthase): kdsA (BMASAVP1_A2194).
* 3-Deoxy-D-manno-octulosonate 8-phosphate => 3-Deoxy-D-manno-octulosonate. 3-Deoxy-D-manno-octulosonate 8-phosphate + H2O <=> 3-Deoxy-D-manno-octulosonate + Orthophosphate (R03350, EC 3.1.3.45). Catalysed by 3-deoxy-D-manno-octulosonate 8-phosphate phosphatase (KDO 8-P phosphatase): BMASAVP1_A0072.
* 3-Deoxy-D-manno-octulosonate => CMP-3-deoxy-D-manno-octulosonate. CTP + 3-Deoxy-D-manno-octulosonate <=> Diphosphate + CMP-3-deoxy-D-manno-octulosonate (R03351, EC 2.7.7.38). Catalysed by 3-deoxy-manno-octulosonate cytidylyltransferase (CMP-KDO synthetase): kdsB (BMASAVP1_A0571).
* Sedoheptulose 7-phosphate <=> D-glycero-beta-D-manno-Heptose 7-phosphate (R05645, EC 5.3.1.28). Catalysed by D-sedoheptulose 7-phosphate isomerase: gmhA (BMASAVP1_A0533), BMASAVP1_A0023.
* D-glycero-beta-D-manno-Heptose 7-phosphate => D-glycero-beta-D-manno-Heptose 1,7-bisphosphate. ATP + D-glycero-beta-D-manno-Heptose 7-phosphate <=> ADP + D-glycero-beta-D-manno-Heptose 1,7-bisphosphate (R05646, EC 2.7.1.167). Catalysed by D-glycero-beta-D-manno-heptose-7-phosphate kinase: rfaE (BMASAVP1_A2566).
* D-glycero-beta-D-manno-Heptose 1,7-bisphosphate => D-glycero-beta-D-manno-Heptose 1-phosphate. D-glycero-beta-D-manno-Heptose 1,7-bisphosphate + H2O <=> D-glycero-beta-D-manno-Heptose 1-phosphate + Orthophosphate (R05647, EC 3.1.3.82). Catalysed by D-glycero-D-manno-heptose 1,7-bisphosphate phosphatase: gmhB (BMASAVP1_A0535), BMASAVP1_A2729, BMASAVP1_1013.
* D-glycero-beta-D-manno-Heptose 1-phosphate => ADP-D-glycero-beta-D-manno-heptose. ATP + D-glycero-beta-D-manno-Heptose 1-phosphate <=> Diphosphate + ADP-D-glycero-beta-D-manno-heptose (R05644, EC 2.7.7.70). Catalysed by D-glycero-beta-D-manno-heptose 1-phosphate adenylyltransferase: BMASAVP1_A0238.
* ADP-D-glycero-beta-D-manno-heptose <=> ADP-L-glycero-beta-D-manno-heptose (R05176, EC 5.1.3.20). Catalysed by ADP-L-glycero-D-manno-heptose 6-epimerase: rfaD (BMASAVP1_A2565).
* Sedoheptulose 7-phosphate <=> D-glycero-alpha-D-manno-Heptose 7-phosphate (R09769, EC 5.3.1.28). Catalysed by D-sedoheptulose 7-phosphate isomerase: gmhA, BMASAVP1_A0023.
* D-glycero-alpha-D-manno-Heptose 7-phosphate => D-glycero-alpha-D-manno-Heptose 1,7-bisphosphate. D-glycero-alpha-D-manno-Heptose 7-phosphate + ATP <=> D-glycero-alpha-D-manno-Heptose 1,7-bisphosphate + ADP (R09770, EC 2.7.1.168). Catalysed by D-glycero-alpha-D-manno-heptose-7-phosphate kinase: hddA (BMASAVP1_A0532).
* D-glycero-alpha-D-manno-Heptose 1,7-bisphosphate => D-glycero-alpha-D-manno-Heptose 1-phosphate. D-glycero-alpha-D-manno-Heptose 1,7-bisphosphate + H2O <=> D-glycero-alpha-D-manno-Heptose 1-phosphate + Orthophosphate (R09771, EC 3.1.3.83). Catalysed by D-glycero-D-manno-heptose 1,7-bisphosphate phosphatase: gmhB, BMASAVP1_A2729, BMASAVP1_1013.
* Octadecanoyl-[acyl-carrier protein] + H. pylori KDO2-lipid IVA <=> Stearoyl-KDO2-lipid IVA + Acyl-carrier protein (R12193, EC 2.3.1.-). Catalysed by Kdo2-lipid IVA lauroyltransferase/acyltransferase: BMASAVP1_A2923.
* D-Arabinose 5-phosphate <=> D-Ribulose 5-phosphate (R01530, EC 5.3.1.13). Catalysed by arabinose-5-phosphate isomerase: BMASAVP1_A0071.
* 3-Deoxy-D-manno-octulosonyl-lipid IV(A) + CMP-3-deoxy-D-manno-octulosonate <=> Di[3-deoxy-D-manno-octulosonyl]-lipid IV(A) + CMP (R06285, EC 2.4.99.13). Catalysed by 3-deoxy-D-manno-octulosonic-acid transferase: waaA.
* D-glycero-alpha-D-manno-Heptose 1-phosphate + GTP <=> GDP-D-glycero-alpha-D-manno-heptose + Diphosphate (R09772, EC 2.7.7.71). Catalysed by D-glycero-alpha-D-manno-heptose 1-phosphate guanylyltransferase: hddC (BMASAVP1_A0534).

## Other genes on the map
* rfaC (BMASAVP1_A0804): lipopolysaccharide heptosyltransferase I [K02841; EC 2.4.99.23]
* waaC (BMASAVP1_A0717): heptosyltransferase I [K02841; EC 2.4.99.23]
* rfaF (BMASAVP1_A0586): ADP-heptose--LPS heptosyltransferase II [K02843; EC 2.4.99.24]
* BMASAVP1_A1050: lipopolysaccharide core biosynthesis heptosyltransferase [K02849; EC 2.4.99.25]
